One subsystem of lgmncmodiMM904_NADcorrected_1127_MTHFDi (tlawrence3/Tasmanian-Devil), a genome-scale metabolic model of Saccharomyces cerevisiae S288C: 13 reactions and 14 genes.
The model file names no subsystems; reactions are grouped by the subsystem or pathway that their identifiers have in BiGG, VMH, KEGG or MetaCyc, so a group may be only a fragment of its pathway.

1. 4-aminobutyrate transaminase, EC 2.6.1.19
   4_Aminobutanoate + 2_Oxoglutarate → L_Glutamate + Succinic_semialdehyde  (cytosol)
   Genes: UGA1 [YGR019W]

2. Glutamate 5-kinase, EC 2.7.2.11
   L_Glutamate → L Glutamate 5 phosphate  (cytosol)
   Genes: PRO1 [YDR300C]

3. Glutamate-5-semialdehyde dehydrogenase, EC 1.2.1.41
   L Glutamate 5 phosphate → L Glutamate 5 semialdehyde  (cytosol)
   Genes: PRO2 [YOR323C]

4. Glutamate 5 semialdehyde dehydrogenase, EC 1.2.1.41
   L Glutamate 5 phosphate → L Glutamate 5 semialdehyde  (cytosol)
   Genes: PRO2 [YOR323C]

5. Succinate-semialdehyde dehydrogenase (NADP), EC 1.2.1.16, 1.2.1.79
   Succinic_semialdehyde → Succinate  (cytosol)
   Genes: UGA2 [YBR006W]

6. Acteylornithine transaminase  irreversible  mitochondrial, EC 2.6.1.11
   N Acetyl L glutamate 5 semialdehyde + L_Glutamate → N2 Acetyl L ornithine + 2_Oxoglutarate  (mitochondrion)
   Genes: ARG8 [YOL140W]

7. Ornithine transacetylase  irreversible  mitochondrial, EC 2.3.1.35
   N2 Acetyl L ornithine + L_Glutamate → N Acetyl L glutamate + Ornithine  (mitochondrion)
   Genes: ARG7 [YMR062C]

8. Acetylglutamate kinase  mitochondrial, EC 2.7.2.8
   N Acetyl L glutamate → N Acetyl L glutamyl 5 phosphate  (mitochondrion)
   Genes: ARG56 [YER069W]

9. Argininosuccinate lyase, EC 4.3.2.1
   N omega L Arginino succinate ⇌ L_Arginine + Fumarate  (cytosol)
   Genes: ARG4 [YHR018C]

10. Carbamoyl-phosphate synthase (glutamine-hydrolysing), EC 6.3.5.5
   L_Glutamine + Bicarbonate → Carbamoyl_phosphate + L_Glutamate  (cytosol)
   Genes: (CPA2 [YJR109C] and CPA1 [YOR303W]) or URA2 [YJL130C]

11. Ornithine transaminase, EC 2.6.1.13
   2_Oxoglutarate + Ornithine → L Glutamate 5 semialdehyde + L_Glutamate  (cytosol)
   Genes: CAR2 [YLR438W]

12. Pyrroline-5-carboxylate reductase, EC 1.5.1.2
   1 Pyrroline 5 carboxylate → L_Proline  (cytosol)
   Genes: PRO3 [YER023W]

13. Proline oxidase  NAD   mitochondrial, EC 1.5.1.2, 1.5.99.8
   L_Proline → 1 Pyrroline 5 carboxylate  (mitochondrion)
   Genes: PUT1 [YLR142W]

Subsystem: Arginine and proline metabolism